Path2Models BMID000000142838: Galactose metabolism
Organism: Neisseria meningitidis serogroup A (strain WUE 2594)
5 reactions and 4 genes.
The model assigns no subsystems; reactions are grouped by the KEGG pathway of their KEGG reaction, so a group may be only a fragment of its pathway. Arrows are two-way because the pipeline did not curate directions.

reaction | equation | compartment | EC | gene rule | PMID
alpha-D-Glucose 1-phosphate 1,6-phosphomutase | alpha-D-glucose 6-phosphate(2-) <-> alpha-D-glucose 1-phosphate(2-) | intracellular | 5.4.2.10, 5.4.2.2, 5.4.2.5, 5.4.2.6, 5.4.2.8 | NMAA_0620 | -
UTP:alpha-D-glucose-1-phosphate uridylyltransferase | H(+) + diphosphate(3-) + UDP-D-glucose(2-) <-> H(+) + UTP (3-) + alpha-D-glucose 1-phosphate(2-) | intracellular | 2.7.7.9 | NMAA_0486 | -
ATP:alpha-D-glucose 6-phosphotransferase | H(+) + alpha-D-glucose 6-phosphate(2-) + ADP <-> ATP + alpha-D-glucose | intracellular | 2.7.1.1, 2.7.1.2 | NMAA_1116 | -
alpha-D-Glucose 6-phosphate phosphohydrolase | H2O + alpha-D-glucose 6-phosphate(2-) <-> phosphate + alpha-D-glucose | intracellular | 3.1.3.9 | NMAA_1116 | -
UDP-glucose 4-epimerase | UDP-D-glucose(2-) <-> UDP-alpha-D-galactose | intracellular | 5.1.3.2 | NMAA_1895 | -

Genes: NMAA_0620, NMAA_1116, NMAA_0486, NMAA_1895